Fatty acid metabolism - Arthrobacter sp. Rue61a
KEGG pathway arr01212
Organism: Arthrobacter sp. Rue61a (Prokaryotes > Bacteria > Actinomycetota > Arthrobacter)
Genes are placed on KEGG's reference pathway by orthology. The organism may not use every step.
Class: Pathway map

[beta-Oxidation (module M00087, partly present)]
Step 1: Palmitoyl-CoA => trans-Hexadec-2-enoyl-CoA. Palmitoyl-CoA + FAD <=> trans-Hexadec-2-enoyl-CoA + FADH2 (R01279, EC 1.3.3.6). Catalysed by acyl-CoA oxidase: ARUE_c22940.
Step 2: trans-Hexadec-2-enoyl-CoA <=> (S)-3-Hydroxyhexadecanoyl-CoA. (S)-3-Hydroxyhexadecanoyl-CoA <=> trans-Hexadec-2-enoyl-CoA + H2O (R04738, EC 4.2.1.17). Catalysed by enoyl-CoA hydratase: echA (ARUE_c04720).
Step 3: (S)-3-Hydroxyhexadecanoyl-CoA <=> 3-Oxopalmitoyl-CoA. Reaction R04737. No gene is listed for this step.
Step 4: 3-Oxopalmitoyl-CoA <=> Tetradecanoyl-CoA + Acetyl-CoA. Tetradecanoyl-CoA + Acetyl-CoA <=> CoA + 3-Oxopalmitoyl-CoA (R03991, EC 2.3.1.16). Catalysed by acetyl-CoA acyltransferase: ARUE_c17010.
Step 5: Tetradecanoyl-CoA => trans-Tetradec-2-enoyl-CoA. Tetradecanoyl-CoA + FAD <=> trans-Tetradec-2-enoyl-CoA + FADH2 (R03990, EC 1.3.3.6). Catalysed by acyl-CoA oxidase: ARUE_c22940.
Step 6: trans-Tetradec-2-enoyl-CoA <=> (S)-3-Hydroxytetradecanoyl-CoA. (S)-3-Hydroxytetradecanoyl-CoA <=> trans-Tetradec-2-enoyl-CoA + H2O (R04740, EC 4.2.1.17). Catalysed by enoyl-CoA hydratase: echA.
Step 7: (S)-3-Hydroxytetradecanoyl-CoA <=> 3-Oxotetradecanoyl-CoA. Reaction R04739. No gene is listed for this step.
Step 8: 3-Oxotetradecanoyl-CoA <=> Lauroyl-CoA + Acetyl-CoA. Lauroyl-CoA + Acetyl-CoA <=> CoA + 3-Oxotetradecanoyl-CoA (R03858, EC 2.3.1.16). Catalysed by acetyl-CoA acyltransferase: ARUE_c17010.
Step 9: Lauroyl-CoA => 2-trans-Dodecenoyl-CoA. Lauroyl-CoA + FAD <=> 2-trans-Dodecenoyl-CoA + FADH2 (R03857, EC 1.3.3.6). Catalysed by acyl-CoA oxidase: ARUE_c22940.
Step 10: 2-trans-Dodecenoyl-CoA <=> (S)-3-Hydroxydodecanoyl-CoA. (S)-3-Hydroxydodecanoyl-CoA <=> 2-trans-Dodecenoyl-CoA + H2O (R04170, EC 4.2.1.17). Catalysed by enoyl-CoA hydratase: echA.
Step 11: (S)-3-Hydroxydodecanoyl-CoA <=> 3-Oxododecanoyl-CoA. Reaction R04741. No gene is listed for this step.
Step 12: 3-Oxododecanoyl-CoA <=> Decanoyl-CoA + Acetyl-CoA. Decanoyl-CoA + Acetyl-CoA <=> CoA + 3-Oxododecanoyl-CoA (R04742, EC 2.3.1.16). Catalysed by acetyl-CoA acyltransferase: ARUE_c17010.
Step 13: Decanoyl-CoA => trans-Dec-2-enoyl-CoA. Decanoyl-CoA + FAD <=> trans-Dec-2-enoyl-CoA + FADH2 (R04754, EC 1.3.3.6). Catalysed by acyl-CoA oxidase: ARUE_c22940.
Step 14: trans-Dec-2-enoyl-CoA <=> (S)-Hydroxydecanoyl-CoA. (S)-Hydroxydecanoyl-CoA <=> trans-Dec-2-enoyl-CoA + H2O (R04744, EC 4.2.1.17). Catalysed by enoyl-CoA hydratase: echA.
Step 15: (S)-Hydroxydecanoyl-CoA <=> 3-Oxodecanoyl-CoA. Reaction R04743. No gene is listed for this step.
Step 16: 3-Oxodecanoyl-CoA <=> Octanoyl-CoA + Acetyl-CoA. Octanoyl-CoA + Acetyl-CoA <=> CoA + 3-Oxodecanoyl-CoA (R03778, EC 2.3.1.16). Catalysed by acetyl-CoA acyltransferase: ARUE_c17010.
Step 17: Octanoyl-CoA => trans-Oct-2-enoyl-CoA. Octanoyl-CoA + FAD <=> trans-Oct-2-enoyl-CoA + FADH2 (R03777, EC 1.3.3.6). Catalysed by acyl-CoA oxidase: ARUE_c22940.
Step 18: trans-Oct-2-enoyl-CoA <=> (S)-3-Hydroxyoctanoyl-CoA. (S)-3-Hydroxyoctanoyl-CoA <=> trans-Oct-2-enoyl-CoA + H2O (R04746, EC 4.2.1.17). Catalysed by enoyl-CoA hydratase: echA.
Step 19: (S)-3-Hydroxyoctanoyl-CoA <=> 3-Oxooctanoyl-CoA. Reaction R04745. No gene is listed for this step.
Step 20: 3-Oxooctanoyl-CoA <=> Hexanoyl-CoA + Acetyl-CoA. Hexanoyl-CoA + Acetyl-CoA <=> CoA + 3-Oxooctanoyl-CoA (R04747, EC 2.3.1.16). Catalysed by acetyl-CoA acyltransferase: ARUE_c17010.
Step 21: Hexanoyl-CoA => trans-Hex-2-enoyl-CoA. Hexanoyl-CoA + FAD <=> trans-Hex-2-enoyl-CoA + FADH2 (R04751, EC 1.3.3.6). Catalysed by acyl-CoA oxidase: ARUE_c22940.
Step 22: trans-Hex-2-enoyl-CoA <=> (S)-Hydroxyhexanoyl-CoA. (S)-Hydroxyhexanoyl-CoA <=> trans-Hex-2-enoyl-CoA + H2O (R04749, EC 4.2.1.17). Catalysed by enoyl-CoA hydratase: echA.
Step 23: (S)-Hydroxyhexanoyl-CoA <=> 3-Oxohexanoyl-CoA. Reaction R04748. No gene is listed for this step.
Step 24: 3-Oxohexanoyl-CoA <=> Butanoyl-CoA + Acetyl-CoA. Acetyl-CoA + Butanoyl-CoA <=> CoA + 3-Oxohexanoyl-CoA (R01177, EC 2.3.1.16, 2.3.1.9). Catalysed by acetyl-CoA C-acetyltransferase: ARUE_c04390, fadA (ARUE_c12140), ARUE_c22670, fadI (ARUE_c22960), ARUE_c31070; acetyl-CoA acyltransferase: ARUE_c17010.
Step 25: Butanoyl-CoA <=> Crotonoyl-CoA. Butanoyl-CoA + FAD <=> FADH2 + Crotonoyl-CoA (R01175, EC 1.3.3.6). Catalysed by acyl-CoA oxidase: ARUE_c22940.
Step 26: Crotonoyl-CoA <=> (S)-3-Hydroxybutanoyl-CoA. (S)-3-Hydroxybutanoyl-CoA <=> Crotonoyl-CoA + H2O (R03026, EC 4.2.1.17). Catalysed by enoyl-CoA hydratase: echA.
Step 27: (S)-3-Hydroxybutanoyl-CoA <=> Acetoacetyl-CoA. Reaction R01975. No gene is listed for this step.
Step 28: Acetoacetyl-CoA <=> Acetyl-CoA. 2 Acetyl-CoA <=> CoA + Acetoacetyl-CoA (R00238, EC 2.3.1.16, 2.3.1.9). Catalysed by acetyl-CoA C-acetyltransferase: ARUE_c04390, fadA, ARUE_c22670, fadI, ARUE_c31070; acetyl-CoA acyltransferase: ARUE_c17010.

[Fatty acid biosynthesis, initiation (module M00082, partly present)]
Step 1: Acetyl-CoA => Malonyl-CoA. ATP + Acetyl-CoA + HCO3- <=> ADP + Orthophosphate + Malonyl-CoA (R00742, EC 6.4.1.2). Catalysed by acetyl-CoA/propionyl-CoA/long-chain acyl-CoA carboxylase, biotin carboxylase, biotin carboxyl carrier protein: bccA1 (ARUE_c00510), bccA2 (ARUE_c13260).
Step 2: Malonyl-CoA => Malonyl-[acyl-carrier protein]. Malonyl-CoA + Acyl-carrier protein <=> CoA + Malonyl-[acyl-carrier protein] (R01626, EC 2.3.1.39). Catalysed by [acyl-carrier-protein] S-malonyltransferase: ARUE_c24850, fabD (ARUE_c25900).
Step 3: From the substrate of step 1: Acetyl-CoA => Acetyl-[acyl-carrier protein]. Reaction R01624. No gene is listed for this step.
Step 4: Acetyl-[acyl-carrier protein] + Malonyl-[acyl-carrier protein] => Acetoacetyl-[acp]. Acetyl-[acyl-carrier protein] + Malonyl-[acyl-carrier protein] <=> Acetoacetyl-[acp] + CO2 + Acyl-carrier protein (R04355, EC 2.3.1.179). Catalysed by 3-oxoacyl-[acyl-carrier-protein] synthase II: kasA1 (ARUE_c17970), kasA2 (ARUE_c25930).
* Alternative to steps 3-4: Acetyl-CoA + Malonyl-[acyl-carrier protein] => Acetoacetyl-[acp]. Acetyl-CoA + Malonyl-[acyl-carrier protein] <=> Acetoacetyl-[acp] + CoA + CO2 (R10707, EC 2.3.1.180). Catalysed by 3-oxoacyl-[acyl-carrier-protein] synthase III: fabH (ARUE_c25910), ARUE_c35100.

[Further reactions]
* Acetoacetyl-[acp] => (3R)-3-Hydroxybutanoyl-[acyl-carrier protein]. (3R)-3-Hydroxybutanoyl-[acyl-carrier protein] + NADP+ <=> Acetoacetyl-[acp] + NADPH + H+ (R04533, EC 1.1.1.100). Catalysed by 3-oxoacyl-[acyl-carrier protein] reductase: ARUE_c10310, fabG4 (ARUE_c22760), fabG5 (ARUE_c22970), fabG6 (ARUE_c24860).
* (3R)-3-Hydroxybutanoyl-[acyl-carrier protein] => But-2-enoyl-[acyl-carrier protein]. (3R)-3-Hydroxybutanoyl-[acyl-carrier protein] <=> But-2-enoyl-[acyl-carrier protein] + H2O (R04428, EC 4.2.1.59). Catalysed by 3-hydroxyacyl-[acyl-carrier-protein] dehydratase: fabZ (ARUE_c24880).
* Butyryl-[acp] + Malonyl-[acyl-carrier protein] => 3-Oxohexanoyl-[acp]. Butyryl-[acp] + Malonyl-[acyl-carrier protein] <=> 3-Oxohexanoyl-[acp] + CO2 + Acyl-carrier protein (R04952, EC 2.3.1.179). Catalysed by 3-oxoacyl-[acyl-carrier-protein] synthase II: kasA1, kasA2.
* 3-Oxohexanoyl-[acp] => (3R)-3-Hydroxyhexanoyl-[acyl-carrier protein]. (3R)-3-Hydroxyhexanoyl-[acyl-carrier protein] + NADP+ <=> 3-Oxohexanoyl-[acp] + NADPH + H+ (R04953, EC 1.1.1.100). Catalysed by 3-oxoacyl-[acyl-carrier protein] reductase: ARUE_c10310, fabG4, fabG5, fabG6.
* (3R)-3-Hydroxyhexanoyl-[acyl-carrier protein] => trans-Hex-2-enoyl-[acp]. (3R)-3-Hydroxyhexanoyl-[acyl-carrier protein] <=> trans-Hex-2-enoyl-[acp] + H2O (R04954, EC 4.2.1.59). Catalysed by 3-hydroxyacyl-[acyl-carrier-protein] dehydratase: fabZ.
* Hexanoyl-[acp] + Malonyl-[acyl-carrier protein] => 3-Oxooctanoyl-[acp]. Hexanoyl-[acp] + Malonyl-[acyl-carrier protein] <=> 3-Oxooctanoyl-[acp] + CO2 + Acyl-carrier protein (R04957, EC 2.3.1.179). Catalysed by 3-oxoacyl-[acyl-carrier-protein] synthase II: kasA1, kasA2.
* 3-Oxooctanoyl-[acp] => (3R)-3-Hydroxyoctanoyl-[acyl-carrier protein]. (3R)-3-Hydroxyoctanoyl-[acyl-carrier protein] + NADP+ <=> 3-Oxooctanoyl-[acp] + NADPH + H+ (R04536, EC 1.1.1.100). Catalysed by 3-oxoacyl-[acyl-carrier protein] reductase: ARUE_c10310, fabG4, fabG5, fabG6.
* (3R)-3-Hydroxyoctanoyl-[acyl-carrier protein] => trans-Oct-2-enoyl-[acp]. (3R)-3-Hydroxyoctanoyl-[acyl-carrier protein] <=> trans-Oct-2-enoyl-[acp] + H2O (R04537, EC 4.2.1.59). Catalysed by 3-hydroxyacyl-[acyl-carrier-protein] dehydratase: fabZ.
* Octanoyl-[acp] + Malonyl-[acyl-carrier protein] => 3-Oxodecanoyl-[acp]. Octanoyl-[acp] + Malonyl-[acyl-carrier protein] <=> 3-Oxodecanoyl-[acp] + CO2 + Acyl-carrier protein (R04960, EC 2.3.1.179). Catalysed by 3-oxoacyl-[acyl-carrier-protein] synthase II: kasA1, kasA2.
* 3-Oxodecanoyl-[acp] => (3R)-3-Hydroxydecanoyl-[acyl-carrier protein]. (3R)-3-Hydroxydecanoyl-[acyl-carrier protein] + NADP+ <=> 3-Oxodecanoyl-[acp] + NADPH (R04534, EC 1.1.1.100). Catalysed by 3-oxoacyl-[acyl-carrier protein] reductase: ARUE_c10310, fabG4, fabG5, fabG6.
* (3R)-3-Hydroxydecanoyl-[acyl-carrier protein] => trans-Dec-2-enoyl-[acp]. (3R)-3-Hydroxydecanoyl-[acyl-carrier protein] <=> trans-Dec-2-enoyl-[acp] + H2O (R04535, EC 4.2.1.59). Catalysed by 3-hydroxyacyl-[acyl-carrier-protein] dehydratase: fabZ.
* Decanoyl-[acp] + Malonyl-[acyl-carrier protein] => 3-Oxododecanoyl-[acp]. Decanoyl-[acp] + Malonyl-[acyl-carrier protein] <=> 3-Oxododecanoyl-[acp] + CO2 + Acyl-carrier protein (R04963, EC 2.3.1.179). Catalysed by 3-oxoacyl-[acyl-carrier-protein] synthase II: kasA1, kasA2.
* 3-Oxododecanoyl-[acp] => (3R)-3-Hydroxydodecanoyl-[acyl-carrier protein]. (3R)-3-Hydroxydodecanoyl-[acyl-carrier protein] + NADP+ <=> 3-Oxododecanoyl-[acp] + NADPH + H+ (R04964, EC 1.1.1.100). Catalysed by 3-oxoacyl-[acyl-carrier protein] reductase: ARUE_c10310, fabG4, fabG5, fabG6.
* (3R)-3-Hydroxydodecanoyl-[acyl-carrier protein] => trans-Dodec-2-enoyl-[acp]. (3R)-3-Hydroxydodecanoyl-[acyl-carrier protein] <=> trans-Dodec-2-enoyl-[acp] + H2O (R04965, EC 4.2.1.59). Catalysed by 3-hydroxyacyl-[acyl-carrier-protein] dehydratase: fabZ.
* Dodecanoyl-[acyl-carrier protein] + Malonyl-[acyl-carrier protein] => 3-Oxotetradecanoyl-[acp]. Dodecanoyl-[acyl-carrier protein] + Malonyl-[acyl-carrier protein] <=> 3-Oxotetradecanoyl-[acp] + CO2 + Acyl-carrier protein (R04726, EC 2.3.1.179). Catalysed by 3-oxoacyl-[acyl-carrier-protein] synthase II: kasA1, kasA2.
* 3-Oxotetradecanoyl-[acp] => (3R)-3-Hydroxytetradecanoyl-[acyl-carrier protein]. (3R)-3-Hydroxytetradecanoyl-[acyl-carrier protein] + NADP+ <=> 3-Oxotetradecanoyl-[acp] + NADPH + H+ (R04566, EC 1.1.1.100). Catalysed by 3-oxoacyl-[acyl-carrier protein] reductase: ARUE_c10310, fabG4, fabG5, fabG6.
* (3R)-3-Hydroxytetradecanoyl-[acyl-carrier protein] => trans-Tetradec-2-enoyl-[acp]. (3R)-3-Hydroxytetradecanoyl-[acyl-carrier protein] <=> trans-Tetradec-2-enoyl-[acp] + H2O (R04568, EC 4.2.1.59). Catalysed by 3-hydroxyacyl-[acyl-carrier-protein] dehydratase: fabZ.
* Tetradecanoyl-[acp] + Malonyl-[acyl-carrier protein] => 3-Oxohexadecanoyl-[acp]. Tetradecanoyl-[acp] + Malonyl-[acyl-carrier protein] <=> 3-Oxohexadecanoyl-[acp] + CO2 + Acyl-carrier protein (R04968, EC 2.3.1.179). Catalysed by 3-oxoacyl-[acyl-carrier-protein] synthase II: kasA1, kasA2.
* 3-Oxohexadecanoyl-[acp] => (3R)-3-Hydroxypalmitoyl-[acyl-carrier protein]. (3R)-3-Hydroxypalmitoyl-[acyl-carrier protein] + NADP+ <=> 3-Oxohexadecanoyl-[acp] + NADPH + H+ (R04543, EC 1.1.1.100). Catalysed by 3-oxoacyl-[acyl-carrier protein] reductase: ARUE_c10310, fabG4, fabG5, fabG6.
* (3R)-3-Hydroxypalmitoyl-[acyl-carrier protein] => trans-Hexadec-2-enoyl-[acp]. (3R)-3-Hydroxypalmitoyl-[acyl-carrier protein] <=> trans-Hexadec-2-enoyl-[acp] + H2O (R04544, EC 4.2.1.59). Catalysed by 3-hydroxyacyl-[acyl-carrier-protein] dehydratase: fabZ.
* (6Z,9Z,12Z,15Z,18Z,21Z)-Tetracosahexaenoyl-CoA => (2E,6Z,9Z,12Z,15Z,18Z,21Z)-Tetracosaheptaenoyl-CoA. (6Z,9Z,12Z,15Z,18Z,21Z)-Tetracosahexaenoyl-CoA + Oxygen <=> (2E,6Z,9Z,12Z,15Z,18Z,21Z)-Tetracosaheptaenoyl-CoA + Hydrogen peroxide (R07934, EC 1.3.3.6). Catalysed by acyl-CoA oxidase: ARUE_c22940.
* (6Z,9Z,12Z,15Z,18Z)-Tetracosapentaenoyl-CoA => (2E,6Z,9Z,12Z,15Z,18Z)-Tetracosahexaenoyl-CoA. (6Z,9Z,12Z,15Z,18Z)-Tetracosapentaenoyl-CoA + Oxygen <=> (2E,6Z,9Z,12Z,15Z,18Z)-Tetracosahexaenoyl-CoA + Hydrogen peroxide (R07950, EC 1.3.3.6). Catalysed by acyl-CoA oxidase: ARUE_c22940.
* Hexadecanoic acid => Palmitoyl-CoA. ATP + Hexadecanoic acid + CoA <=> AMP + Palmitoyl-CoA + Diphosphate (R01280, EC 6.2.1.3). Catalysed by long-chain-fatty-acid---CoA ligase: ARUE_c12650, ARUE_c15970.
* Hexadecanoyl-[acp] => 3-Oxostearoyl-[acp]. Hexadecanoyl-[acp] + Malonyl-[acyl-carrier protein] <=> 3-Oxostearoyl-[acp] + Acyl-carrier protein + CO2 (R07762, EC 2.3.1.179). Catalysed by 3-oxoacyl-[acyl-carrier-protein] synthase II: kasA1, kasA2.
* 3-Oxostearoyl-[acp] => (3R)-3-Hydroxyoctadecanoyl-[acyl-carrier protein]. 3-Oxostearoyl-[acp] + NADPH + H+ <=> (3R)-3-Hydroxyoctadecanoyl-[acyl-carrier protein] + NADP+ (R07763, EC 1.1.1.100). Catalysed by 3-oxoacyl-[acyl-carrier protein] reductase: ARUE_c10310, fabG4, fabG5, fabG6.
* (3R)-3-Hydroxyoctadecanoyl-[acyl-carrier protein] => (2E)-Octadecenoyl-[acp]. (3R)-3-Hydroxyoctadecanoyl-[acyl-carrier protein] <=> (2E)-Octadecenoyl-[acp] + H2O (R07764, EC 2.3.1.-, 4.2.1.-). Catalysed by 3-hydroxyacyl-[acyl-carrier-protein] dehydratase: fabZ.
* Links Stearoyl-CoA and Oleoyl-CoA. Stearoyl-CoA + NADPH + H+ + Oxygen <=> Oleoyl-CoA + NADP+ + 2 H2O (R12048, EC 1.14.19.-). Catalysed by NADPH-dependent stearoyl-CoA 9-desaturase: ARUE_c33260; stearoyl-CoA 9-desaturase NADPH oxidoreductase: ARUE_c33270.

[Modules complete in this genome]
* beta-Oxidation, acyl-CoA synthesis (M00086)
